Vitamin b6 metabolism in Saccharomyces cerevisiae S288C
Subsystem of The Consensus Genome-Scale Metabolic Model of Yeast (hongzhonglu/digital_cell_course), a genome-scale metabolic model of Saccharomyces cerevisiae S288C. It holds 5 reactions and 1 gene.

- H2O + oxygen + pyridoxamine 5'-phosphate -> ammonium + hydrogen peroxide + pyridoxal 5'-phosphate in the cytoplasm. pyridoxamine 5'-phosphate oxidase (EC 1.4.3.5), encoded by PDX3. KEGG R00277; MetaNetX MNXR103355.
- oxygen + pyridoxine 5'-phosphate -> hydrogen peroxide + pyridoxal 5'-phosphate in the cytoplasm. pyridoxine 5'-phosphate oxidase (EC 1.4.3.5), encoded by PDX3. KEGG R00278; MetaNetX MNXR102438. rxnDirection curated (PR #227)
- oxygen + pyridoxine -> hydrogen peroxide + pyridoxal in the cytoplasm. pyridoxine oxidase (EC 1.4.3.5), encoded by PDX3. KEGG R01711; MetaNetX MNXR103363.
- ammonium + 2 H2O + 0.5 oxygen + pyridoxal -> 2 hydrogen peroxide + pyridoxamine in the cytoplasm. pyridoxal oxidase (EC 1.4.3.5), encoded by PDX3. MetaNetX MNXR103365.
- H2O + pyridoxamine 5'-phosphate -> phosphate + pyridoxamine in the cytoplasm. pyridoxamine phosphatase, no gene assigned. KEGG R02494; MetaNetX MNXR100763.